O-antigen building blocks biosynthesis (E. coli) in an organism or community that the file does not name
Subsystem of Generated from BioCyc Pathway/Genome Database (streppneumo/isp), a genome-scale metabolic model of an organism or community that the file does not name. It holds 3 reactions.
The model file names no subsystems; reactions are grouped by the subsystem or pathway that their identifiers have in BiGG, VMH, KEGG or MetaCyc, so a group may be only a fragment of its pathway.

1. D-fructose-6-phosphate amidotransferase (L-GLN-FRUCT-6-P-AMINOTRANS-RXN)
   D-fructose 6-phosphate: C6H11O9P + L-glutamine: C5H10N2O3 -> D-glucosamine 6-phosphate: C6H13NO8P + L-glutamate: C5H8NO4  (CCO-CYTOSOL)

2. UDP-D-galactopyranose furanomutase (GALPMUT-RXN)
   UDP-alpha-D-galactose: C15H22N2O17P2 <-> UDP-alpha-D-galactofuranose: C15H22N2O17P2  (CCO-CYTOSOL)

3. UTP:N-acetyl-alpha-D-glucosamine-1-phosphate uridylyltransferase (NAG1P-URIDYLTRANS-RXN)
   H+: H + N-acetyl-alpha-D-glucosamine 1-phosphate: C8H14NO9P + UTP: C9H11N2O15P3 -> UDP-N-acetyl-alpha-D-glucosamine: C17H25N3O17P2 + diphosphate: HO7P2  (CCO-CYTOSOL)